Lipopolysaccharide Biosynthesis / Recycling in an organism or community that the file does not name
Subsystem of 2862_or_mb1_mdr_rdr_dp_mb2_lib_bz_fix (JorgeAEP/JorgeEspejel_MasterThesis), a genome-scale metabolic model of an organism or community that the file does not name. It holds 11 reactions and 9 genes.
The model file names no subsystems; reactions are grouped by the subsystem or pathway that their identifiers have in BiGG, VMH, KEGG or MetaCyc, so a group may be only a fragment of its pathway.

1. 3-deoxy -D-manno-octulosonic -acid 8-phosphate synthase, EC 2.5.1.55
   D-Arabinose 5-phosphate + H2O + Phosphoenolpyruvate => 3-Deoxy-D-manno-octulosonate 8-phosphate + Phosphate  (cytosol)
   Genes: KJDHPH_05139

2. 3-deoxy-manno-octulosonate-8-phosphatase, EC 3.1.3.45
   H2O + 3-Deoxy-D-manno-octulosonate 8-phosphate => 3-Deoxy-D-manno-2-octulosonate + Phosphate  (cytosol)
   Genes: KJDHPH_00457

3. 3-deoxy-manno-octulosonate cytidylyltransferase, EC 2.7.7.38
   CTP + 3-Deoxy-D-manno-2-octulosonate => CMP-3-deoxy-D-manno-octulosonate + Diphosphate  (cytosol)
   Genes: KJDHPH_02254

4. 3-deoxy-D-manno-octulosonic acid transferase, EC 2.4.99.12
   CMP-3-deoxy-D-manno-octulosonate + 2,3,2'3'-Tetrakis(beta-hydroxymyristoyl)-D-glucosaminyl-1,6-beta-D-glucosamine 1,4'-bisphosphate => CMP + H+ + KDO-lipid IV(A)  (cytosol)
   Genes: KJDHPH_04401

5. 3-deoxy-D-manno-octulosonic acid transferase, EC 2.4.99.13
   CMP-3-deoxy-D-manno-octulosonate + KDO-lipid IV(A) => CMP + H+ + KDO(2)-lipid IV(A)  (cytosol)
   Genes: KJDHPH_04401

6. UDP-N-acetylglucosamine acyltransferase, EC 2.3.1.129
   (R)-3-Hydroxytetradecanoyl-[acyl-carrier protein] + UDP-N-acetyl-D-glucosamine <=> Acyl carrier protein + UDP-3-O-(3-hydroxytetradecanoyl)-N-acetylglucosamine  (cytosol)
   Genes: KJDHPH_04656 or (KJDHPH_01576 and KJDHPH_04656)

7. UDP-3-O-acetylglucosamine deacetylase, EC 3.5.1.108
   H2O + UDP-3-O-(3-hydroxytetradecanoyl)-N-acetylglucosamine => Acetate + UDP-3-O-(3-hydroxytetradecanoyl)-D-glucosamine  (cytosol)
   Genes: KJDHPH_01775

8. UDP-3-O-(3-hydroxymyristoyl)glucosamine acyltransferase, EC 2.3.1.191
   (R)-3-Hydroxytetradecanoyl-[acyl-carrier protein] + UDP-3-O-(3-hydroxytetradecanoyl)-D-glucosamine => Acyl carrier protein + H+ + UDP-2,3-bis(3-hydroxytetradecanoyl)glucosamine  (cytosol)

9. Lipid A disaccaride synthase, EC 2.4.1.182
   2,3-Bis(3-hydroxytetradecanoyl)-beta-D-glucosaminyl 1-phosphate + UDP-2,3-bis(3-hydroxytetradecanoyl)glucosamine => H+ + Lipid A Disaccharide + UDP  (cytosol)

10. Tetraacyldisaccharide 4'kinase, EC 2.7.1.130
   ATP + Lipid A Disaccharide => ADP + H+ + 2,3,2'3'-Tetrakis(beta-hydroxymyristoyl)-D-glucosaminyl-1,6-beta-D-glucosamine 1,4'-bisphosphate  (cytosol)

11. UDP-sugar hydrolase, EC 3.6.1.54
   H2O + UDP-2,3-bis(3-hydroxytetradecanoyl)glucosamine => 2 H+ + 2,3-Bis(3-hydroxytetradecanoyl)-beta-D-glucosaminyl 1-phosphate + UMP  (cytosol)
   Genes: KJDHPH_01970 or KJDHPH_02282